Amino sugar and nucleotide sugar metabolism in Lacticaseibacillus rhamnosus
Subsystem of Lactobacillus rhamnosus strain Lrh27 (Tjmoutinho/Lactobacillus), a genome-scale metabolic model of Lacticaseibacillus rhamnosus. It holds 15 reactions and 17 genes.
The model file names no subsystems; reactions are grouped by the subsystem or pathway that their identifiers have in BiGG, VMH, KEGG or MetaCyc, so a group may be only a fragment of its pathway.

1. ATP:L-arabinose 1-phosphotransferase (rxn01287_c), EC 2.7.1.46
   ATP + L-Arabinose <-> ADP + H+ + beta-L-Arabinose 1-phosphate  (cytosol)
   Genes: 47715_._159_._peg_._2665

2. CDP-3,6-dideoxy-D-glucose 2-epimerase (rxn02975_c), EC 5.1.3.10
   CDPparatose <-> CDPtyvelose  (cytosol)
   Genes: 47715_._159_._peg_._2050 or 47715_._159_._peg_._2051

3. N-Acetyl-D-glucosamine 1-phosphate 1,6-phosphomutase (rxn01505_c), EC 5.4.2.3
   N-Acetyl-D-glucosamine 6-phosphate <-> N-Acetyl-D-glucosamine1-phosphate  (cytosol)
   Genes: 47715_._159_._peg_._1203

4. UTP:N-acetyl-alpha-D-glucosamine-1-phosphate uridylyltransferase (rxn00293_c), EC 2.7.7.23
   UTP + N-Acetyl-D-glucosamine1-phosphate <-> PPi + UDP-N-acetylglucosamine  (cytosol)
   Genes: (47715_._159_._peg_._1601 and 47715_._159_._peg_._1601) or 47715_._159_._peg_._2644

5. UDP-N-acetyl-D-glucosamine 2-epimerase (rxn00292_c), EC 3.2.1.183, 5.1.3.14
   H2O + UDP-N-acetylglucosamine -> UDP + N-Acetyl-D-mannosamine  (cytosol)
   Genes: 47715_._159_._peg_._2050 or 47715_._159_._peg_._2051

6. UDP-N-acetyl-D-glucosamine 4-epimerase (rxn00295_c), EC 5.1.3.2, 5.1.3.7
   UDP-N-acetylglucosamine <-> UDP-N-acetyl-D-galactosamine  (cytosol)
   Genes: 47715_._159_._peg_._2151 or 47715_._159_._peg_._2867

7. UDP-N-acetyl-D-glucosamine 2-epimerase (rxn00297_c), EC 5.1.3.14
   UDP-N-acetylglucosamine <-> UDP-N-acetyl-D-mannosamine  (cytosol)
   Genes: 47715_._159_._peg_._2050 or 47715_._159_._peg_._2051

8. Phosphoenolpyruvate:UDP-N-acetyl-D-glucosamine 1-carboxyvinyl-transferase (rxn00461_c), EC 2.5.1.7
   UDP-N-acetylglucosamine + Phosphoenolpyruvate <-> Phosphate + UDP-N-acetylglucosamine enolpyruvate  (cytosol)
   Genes: 47715_._159_._peg_._2962

9. UDP-N-acetylmuramate:NADP+ oxidoreductase (rxn02285_c), EC 1.1.1.158, 1.3.1.98
   NADP + UDP-MurNAc <-> NADPH + H+ + UDP-N-acetylglucosamine enolpyruvate  (cytosol)
   Genes: 47715_._159_._peg_._200

10. N-Acetyl-D-glucosamine-6-phosphate amidohydrolase (rxn01484_c), EC 3.5.1.25
   H2O + N-Acetyl-D-glucosamine 6-phosphate <-> Acetate + D-Glucosamine phosphate  (cytosol)
   Genes: 47715_._159_._peg_._1186 or 47715_._159_._peg_._1916

11. D-glucosamine-6-phosphate aminohydrolase (ketol isomerizing) (rxn00552_c), EC 3.5.99.6
   H2O + D-Glucosamine phosphate -> NH3 + D-fructose-6-phosphate  (cytosol)
   Genes: 47715_._159_._peg_._619

12. D-Glucosamine 1-phosphate 1,6-phosphomutase (rxn01485_c), EC 5.4.2.10
   D-Glucosamine1-phosphate <-> D-Glucosamine phosphate  (cytosol)
   Genes: 47715_._159_._peg_._183 or 47715_._159_._peg_._254

13. UDP-glucose 4,6-hydro-lyase (UDP-4-dehydro-6-deoxy-D-glucose-forming) (rxn00215_c), EC 4.2.1.76
   UDP-glucose <-> H2O + UDP-4-oxo-6-deoxy-D-glucose  (cytosol)
   Genes: 47715_._159_._peg_._971

14. Acetyl-CoA:D-glucosamine-1-phosphate N-acetyltransferase (rxn03638_c), EC 2.3.1.157
   Acetyl-CoA + D-Glucosamine1-phosphate -> CoA + H+ + N-Acetyl-D-glucosamine1-phosphate  (cytosol)
   Genes: 47715_._159_._peg_._1601 and 47715_._159_._peg_._1601

15. ATP:D-galacturonate 1-phosphotransferase (rxn01455_c), EC 2.7.1.44
   ATP + D-Galacturonate <-> ADP + H+ + D-Galacturonate 1-phosphate  (cytosol)
   Genes: 47715_._159_._peg_._851